# Cardiolipin Biosynthesis CL(i-15:0/17:0/a-17:0/a-21:0) (SMP0691598)

Organism: Rattus norvegicus
Category: Metabolite Pathway / Metabolic
Propagated by homology from SMP0237707

## Description
Cardiolipin (CL) is an important component of the inner mitochondrial membrane where it constitutes about 20% of the total lipid composition. It is essential for the optimal function of numerous enzymes that are involved in mitochondrial energy metabolism (Wikipedia). Cardiolipin biosynthesis occurs mainly in the mitochondria, but there also exists an alternative synthesis route for CDP-diacylglycerol that takes place in the endoplasmic reticulum. This second route may supplement this pathway. All membrane-localized enzymes are coloured dark green in the image. First, dihydroxyacetone phosphate (or glycerone phosphate) from glycolysis is used by the cytosolic enzyme glycerol-3-phosphate dehydrogenase [NAD(+)] to synthesize sn-glycerol 3-phosphate. Second, the mitochondrial outer membrane enzyme glycerol-3-phosphate acyltransferase esterifies an acyl-group to the sn-1 position of sn-glycerol 3-phosphate to form 1-acyl-sn-glycerol 3-phosphate (lysophosphatidic acid or LPA). Third, the enzyme 1-acyl-sn-glycerol-3-phosphate acyltransferase converts LPA into phosphatidic acid (PA or 1,2-diacyl-sn-glycerol 3-phosphate) by esterifying an acyl-group to the sn-2 position of the glycerol backbone. PA is then transferred to the inner mitochondrial membrane to continue cardiolipin synthesis. Fourth, magnesium-dependent phosphatidate cytidylyltransferase catalyzes the conversion of PA into CDP-diacylglycerol. Fifth, CDP-diacylglycerol--glycerol-3-phosphate 3-phosphatidyltransferase synthesizes phosphatidylglycerophosphate (PGP). Sixth, phosphatidylglycerophosphatase and protein-tyrosine phosphatase dephosphorylates PGP to form phosphatidylglycerol (PG). Last, cardiolipin synthase catalyzes the synthesis of cardiolipin by transferring a phosphatidyl group from a second CDP-diacylglycerol to PG. It requires a divalent metal cation cofactor.

## References
PMID 15057822, PMID 22673903, PMID 15489334, PMID 15632090